378_genome (pavan-kumar-s/community_modelling): menaquinol-10 biosynthesis
Organism: an organism or community that the file does not name
3 reactions and 1 gene.

reaction | equation | compartment | EC | gene rule | PMID
rxn04674 | S-Adenosyl-L-methionine + Demethylphylloquinone → H+ + S-Adenosyl-homocysteine + Vitamin K1 | cytosol | 2.1.1.163 | NODE_1_2080624_2081355 | -
S-adenosylmethione:2-demthylmenaquinole methyltransferase (menaquinone 8) | S-Adenosyl-L-methionine + 2-Demethylmenaquinol 8 → H+ + S-Adenosyl-homocysteine + Menaquinol 8 | cytosol | 2.1.1.163 | NODE_1_2080624_2081355 | -
RXN-9220 | S-Adenosyl-L-methionine + 2-[(2E,6E,10E,14E,18E)-3,7,11,15,19,23-hexamethyltetracosa-2,6,10,14,18,22-hexaen-1-yl]naphthalene-1,4-diol → H+ + S-Adenosyl-homocysteine + Menaquinol6 | cytosol | 2.1.1.163 | NODE_1_2080624_2081355 | -